One subsystem of AGORA2 Staphylococcus aureus subsp aureus CIG1213, a genome-scale metabolic model of Staphylococcus aureus subsp aureus CIG1213, version 2.01: 24 reactions and 18 genes.

1. 4-amino-4-deoxychorismate synthase, EC 2.6.1.85
   chorismate + L-glutamine → 4-amino-4-deoxychorismate + L-glutamate  (cytosol)
   Genes: 931446.3.1235_21.peg or 931446.3.1236_22.peg
   MetaNetX MNXR30623

2. 4-aminobenzoate synthase, EC 4.1.3.38
   4-amino-4-deoxychorismate → 4-Aminobenzoate + proton + Pyruvate  (cytosol)
   Genes: 931446.3.1237.peg
   MetaNetX MNXR467

3. dihydropteroate synthase, EC 2.5.1.15
   2-Amino-4-hydroxy-6-hydroxymethyl-7,8-dihydropteridine + 4-Aminobenzoate → Dihydropteroate + Water  (cytosol)
   Genes: DH37_RS09500
   MetaNetX MNXR1587

4. dihydrofolate synthase, EC 6.3.2.12
   ATP + Dihydropteroate + L-glutamate → ADP + 7,8-Dihydrofolate + proton + hydrogenphosphate  (cytosol)
   Genes: 931446.3.2162_11_19.peg
   MetaNetX MNXR32670

5. dihydrofolate reductase, EC 1.5.1.3
   7,8-Dihydrofolate + Nicotinamide adenine dinucleotide phosphate ⇌ Folate + Nicotinamide adenine dinucleotide phosphate - reduced  (cytosol)
   Genes: DH37_RS13920
   MetaNetX MNXR2269

6. Dihydrofolate Reductase, EC 1.5.1.3
   7,8-Dihydrofolate + proton + Nicotinamide adenine dinucleotide phosphate - reduced ⇌ Nicotinamide adenine dinucleotide phosphate + 5,6,7,8-Tetrahydrofolate  (cytosol)
   Genes: 931446.3.1922_12.peg
   Rhea 15012; KEGG R00939; MetaNetX MNXR97401

7. TetrahydrofolateL-glutamate gamma-ligase (ADP-forming), EC 6.3.2.17
   ATP + L-glutamate + 5,6,7,8-Tetrahydrofolate → ADP + proton + hydrogenphosphate + Tetrahydrofolyl-[Glu](2)  (cytosol)
   Genes: 931446.3.2162_11_19.peg
   MetaNetX MNXR82872

8. Formate-Tetrahydrofolate Ligase, EC 6.3.2.17
   ATP + Formate + 5,6,7,8-Tetrahydrofolate → 10-Formyltetrahydrofolate + ADP + hydrogenphosphate  (cytosol)
   Genes: DH37_RS15420
   MetaNetX MNXR2319

9. Folylpolyglutamate Synthetase (10Fthf), EC 6.3.2.17
   10-Formyltetrahydrofolate + ATP + 4 L-glutamate → 10-formyltetrahydrofolate-[Glu](5) + ADP + 3 Water + proton + hydrogenphosphate  (cytosol)
   Genes: DH37_RS15080 and DH37_RS15080
   MetaNetX MNXR81305

10. Methenyltetrahydrofolate Cyclohydrolase, EC 3.5.4.9
   Water + 5,10-Methenyltetrahydrofolate ⇌ 10-Formyltetrahydrofolate + proton  (cytosol)
   Genes: DH37_RS15420 or (DH37_RS12130 and DH37_RS12130)
   Rhea 23703; KEGG R01655; MetaNetX MNXR101748

11. dihydropteroate synthase, EC 2.5.1.15
   2-Amino-4-hydroxy-6-hydroxymethyl-7,8-dihydropteridine diphosphate + 4-Aminobenzoate → Dihydropteroate + Diphosphate  (cytosol)
   Genes: 931446.3.1038.peg
   MetaNetX MNXR69004

12. alkaline phosphatase (Dihydroneopterin), EC 3.1.3.1
   7,8-dihydroneopterin 3-triphosphate(4-) + 3 Water → Dihydroneopterin + 2 proton + 3 hydrogenphosphate  (cytosol)
   Genes: DH37_RS06625
   MetaNetX MNXR603

13. dihydroneopterin aldolase, EC 4.1.2.25
   Dihydroneopterin → 2-Amino-4-hydroxy-6-hydroxymethyl-7,8-dihydropteridine + glycolaldehyde  (cytosol)
   Genes: 931446.3.1039_7.peg
   MetaNetX MNXR1567

14. 2-amino-4-hydroxy-6-hydroxymethyldihydropteridine diphosphokinase, EC 2.7.6.3
   2-Amino-4-hydroxy-6-hydroxymethyl-7,8-dihydropteridine + ATP → 2-Amino-4-hydroxy-6-hydroxymethyl-7,8-dihydropteridine diphosphate + AMP + proton  (cytosol)
   Genes: 931446.3.1040.peg
   MetaNetX MNXR55638

15. Meso-diaminopimelate D-dehydrogenase, EC 1.4.1.16
   meso-2,6-Diaminoheptanedioate + Water + Nicotinamide adenine dinucleotide phosphate ⇌ proton + L-2-Amino-6-oxopimelate + Nicotinamide adenine dinucleotide phosphate - reduced + Ammonium  (cytosol)
   Genes: 931446.3.1897.peg
   MetaNetX MNXR93769

16. Dihydroneopterin triphosphate pyrophosphatase, EC 3.6.1.-
   7,8-dihydroneopterin 3-triphosphate(4-) + Water → Dihydroneopterin monophosphate + proton + Diphosphate  (cytosol)
   MetaNetX MNXR1717

17. Dihydroneopterin monophosphate dephosphorylase, EC 3.6.1.-
   Dihydroneopterin monophosphate + Water → Dihydroneopterin + hydrogenphosphate  (cytosol)
   MetaNetX MNXR1716

18. 5-Formethyltetrahydrofolate Cyclo-Ligase, EC 6.3.3.2
   5-formyltetrahydrofolate(2-) + ATP → ADP + 5,10-Methenyltetrahydrofolate + hydrogenphosphate  (cytosol)
   Genes: DH37_RS14520
   Rhea 10491; KEGG R02301; MetaNetX MNXR99668

19. Methylenetetrahydrofolate Dehydrogenase (NADP), EC 1.5.1.5
   5,10-Methylenetetrahydrofolate + Nicotinamide adenine dinucleotide phosphate ⇌ 5,10-Methenyltetrahydrofolate + Nicotinamide adenine dinucleotide phosphate - reduced  (cytosol)
   Genes: DH37_RS12130 and DH37_RS12130
   Rhea 22815; KEGG R01220; MetaNetX MNXR101749

20. methylenetetrahydrofolate reductase NADPH2, EC 1.5.1.20
   5-Methyltetrahydrofolate + Nicotinamide adenine dinucleotide phosphate ⇌ 2 proton + 5,10-Methylenetetrahydrofolate + Nicotinamide adenine dinucleotide phosphate - reduced  (cytosol)
   Genes: DH37_RS08760
   MetaNetX MNXR3645

21. GTP 7, 8-8, 9-Dihydrolase, EC 3.5.4.16
   GTP + Water → Formamidopyrimidine nucleoside triphosphate  (cytosol)
   Genes: DH37_RS09845
   MetaNetX MNXR2834

22. Formamidopyrimidine Nucleoside Triphosphate 7, 8-8, 9-Dihydrolase, EC 3.5.4.16
   Formamidopyrimidine nucleoside triphosphate + Water → 2,5-Diaminopyrimidine nucleoside triphosphate + Formate + proton  (cytosol)
   Genes: DH37_RS09845
   MetaNetX MNXR85297

23. GTP 7, 8-8, 9-Dihydrolase, EC 3.5.4.16
   2,5-Diaminopyrimidine nucleoside triphosphate → 2,5-Diamino-6-(5-triphosphoryl-3,4-trihydroxy-2-oxopentyl)- amino-4-oxopyrimidine  (cytosol)
   Genes: DH37_RS09845
   MetaNetX MNXR74388

24. 2-Amino-4-Hydroxy-6- (Erythro-1, 2, 3-Trihydroxypropyl) Dihydropteridine Triphosphate 7, 8-8, 9-Dihydrolase, EC 3.5.4.16
   7,8-dihydroneopterin 3-triphosphate(4-) + Water → 2,5-Diamino-6-(5-triphosphoryl-3,4-trihydroxy-2-oxopentyl)- amino-4-oxopyrimidine  (cytosol)
   Genes: DH37_RS09845
   MetaNetX MNXR74304

Genes: 931446.3.1237.peg, 931446.3.1235_21.peg, 931446.3.1236_22.peg, DH37_RS06625, 931446.3.1897.peg, DH37_RS13920, 931446.3.1922_12.peg, 931446.3.2162_11_19.peg, 931446.3.1039_7.peg, DH37_RS09500, 931446.3.1038.peg, DH37_RS15080, DH37_RS14520, DH37_RS15420, 931446.3.1040.peg, DH37_RS08760, DH37_RS12130, DH37_RS09845

Subsystem: Folate metabolism